One subsystem of JX_bin_15_pep (JianfengLiu1/Biohydrogen_GEMs_iMeta), a genome-scale metabolic model of an organism or community that the file does not name: 6 reactions and 6 genes.
The model file names no subsystems; reactions are grouped by the subsystem or pathway that their identifiers have in BiGG, VMH, KEGG or MetaCyc, so a group may be only a fragment of its pathway.

- Cys Gly + H2O => L-Cysteine + Glycine in the cytosol. Alanyl aminopeptidase (cys-gly) (EC 3.4.11.1, 3.4.11.2, 3.4.11.23, 3.4.13.-, 3.4.13.18), encoded by JX_bin_15_GM000588 or JX_bin_15_GM000849 or JX_bin_15_GM001069.
- L-Cysteine + H2O => Hydrogen sulfide + Ammonium + Pyruvate in the cytosol. Cysteine Desulfhydrase (EC 4.4.1.1, 4.4.1.28, 4.4.1.8), encoded by JX_bin_15_GM000571 or JX_bin_15_GM000921.
- O-Acetyl-L-serine + Hydrogen sulfide => Acetate + L-Cysteine + H+ in the cytosol. Cysteine synthase (EC 2.5.1.47, 2.5.1.65), encoded by JX_bin_15_GM001182.
- O-Acetyl-L-serine + Hydrogen sulfide => Acetate + L-Cysteine + H+ in the cytosol. Cysteine synthase (EC 2.5.1.47, 2.5.1.65), encoded by JX_bin_15_GM001182.
- Acetyl-CoA + L-Serine <=> O-Acetyl-L-serine + CoA in the cytosol. Serine O-acetyltransferase (EC 2.3.1.30), no gene assigned.
- O-Acetyl-L-serine + Reduced thioredoxin + Thiosulfate => Acetate + L-Cysteine + H+ + Sulfite + Oxidized thioredoxin in the cytosol. Cysteine synthase  Thiosulfate (EC 2.5.1.47, 2.5.1.49, 4.2.99.8), encoded by JX_bin_15_GM001182.

Subsystem: Cysteine Metabolism